Lysine biosynthesis in an organism or community that the file does not name
Subsystem of Armatimonadota (hariszaf/metabolic_toy_model), a genome-scale metabolic model of an organism or community that the file does not name. It holds 10 reactions and 8 genes.
The model file names no subsystems; reactions are grouped by the subsystem or pathway that their identifiers have in BiGG, VMH, KEGG or MetaCyc, so a group may be only a fragment of its pathway.

- LL-2,6-Diaminopimelate ⇌ meso-2,6-Diaminopimelate in the cytosol. LL-2,6-Diaminoheptanedioate 2-epimerase (EC 5.1.1.7), encoded by ENSB:84WotPqZ6CbFneg or ENSB:dmiekeVM3QBbROD.
- ATP + meso-2,6-Diaminopimelate + UDP-N-acetylmuramoyl-L-alanyl-D-glutamate → ADP + Phosphate + H+ + UDP-N-acetylmuramoyl-L-alanyl-D-gamma-glutamyl-meso-2-6-diaminopimelate in the cytosol. UDP-N-acetylmuramoyl-L-alanyl-D-glutamate:(L)-meso-2,6-diaminoheptanedioate gamma-ligase (ADP-forming) (EC 6.3.2.13), encoded by ENSB:voD5wrqmobBcL63.
- ATP + Ala-Ala + UDP-N-acetylmuramoyl-L-alanyl-D-gamma-glutamyl-meso-2-6-diaminopimelate → ADP + Phosphate + H+ + UDP-N-acetylmuramoyl-L-alanyl-D-glutamyl-6-carboxy-L-lysyl-D-alanyl- D-alanine in the cytosol. UDP-N-acetylmuramoyl-L-alanyl-D-glutamyl-meso-2,6-diaminoheptanedioate:D-alanyl-D-alanine ligase(ADP-forming) (EC 6.3.2.10, 6.3.2.15), encoded by ENSB:keo72e1d4UQJutc.
- H+ + meso-2,6-Diaminopimelate → CO2 + L-Lysine in the cytosol. meso-2,6-diaminoheptanedioate carboxy-lyase (L-lysine-forming) (EC 4.1.1.20), encoded by ENSB:AL_t31R5p1NJc7w.
- 2-Oxoglutarate + LL-2,6-Diaminopimelate → H2O + L-Glutamate + H+ + tetrahydrodipicolinate in the cytosol. LL-2,6-diaminoheptanedioate:2-oxoglutarate aminotransferase (EC 2.6.1.83), encoded by ENSB:6bl3P2Ncb3AjwxQ.
- NADP + tetrahydrodipicolinate ⇌ NADPH + H+ + Dihydrodipicolinate in the cytosol. 2,3,4,5-Tetrahydrodipicolinate:NADP+ oxidoreductase (EC 1.3.1.26), encoded by ENSB:wjPeLvZg_elNuH6.
- H2O + NADP + tetrahydrodipicolinate ⇌ NADPH + H+ + (2S,4S)-4-Hydroxy-2,3,4,5-tetrahydrodipicolinate in the cytosol. 2,3,4,5-tetrahydrodipicolinate:NADP+ 4-oxidoreductase, encoded by ENSB:wjPeLvZg_elNuH6.
- Pyruvate + L-Aspartate4-semialdehyde ⇌ H2O + H+ + (2S,4S)-4-Hydroxy-2,3,4,5-tetrahydrodipicolinate in the cytosol. L-aspartate-4-semialdehyde hydro-lyase [adding pyruvate and cyclizing; (2S,4S)-4-hydroxy-2,3,4,5-tetrahydrodipicolinate-forming] (EC 4.3.3.7), encoded by ENSB:-7nYQGpDyC2-HC-.
- H2O + NAD + tetrahydrodipicolinate ⇌ NADH + H+ + (2S,4S)-4-Hydroxy-2,3,4,5-tetrahydrodipicolinate in the cytosol. 2,3,4,5-tetrahydrodipicolinate:NAD+ 4-oxidoreductase (EC 1.17.1.8), encoded by ENSB:wjPeLvZg_elNuH6.
- L-2-Amino-6-oxopimelate → H2O + H+ + tetrahydrodipicolinate in the cytosol. rxn03012 (EC 3.5.99.-), no gene assigned.